# Cardiolipin Biosynthesis CL(18:1(9Z)/20:3(11Z,14Z,17Z)/16:0/16:1(9Z)) (SMP0215355)

Organism: Homo sapiens
Category: Metabolite Pathway / Metabolic

## Summary
Cardiolipin (CL) is an important component of the inner mitochondrial membrane where it constitutes about 20% of the total lipid composition. It is essential for the optimal function of numerous enzymes that are involved in mitochondrial energy metabolism (Wikipedia). Cardiolipin biosynthesis occurs mainly in the mitochondria, but there also exists an alternative synthesis route for CDP-diacylglycerol that takes place in the endoplasmic reticulum. This second route may supplement this pathway. All membrane-localized enzymes are coloured dark green in the image. First, dihydroxyacetone phosphate (or glycerone phosphate) from glycolysis is used by the cytosolic enzyme glycerol-3-phosphate dehydrogenase [NAD(+)] to synthesize sn-glycerol 3-phosphate. Second, the mitochondrial outer membrane enzyme glycerol-3-phosphate acyltransferase esterifies an acyl-group to the sn-1 position of sn-glycerol 3-phosphate to form 1-acyl-sn-glycerol 3-phosphate (lysophosphatidic acid or LPA). Third, the enzyme 1-acyl-sn-glycerol-3-phosphate acyltransferase converts LPA into phosphatidic acid (PA or 1,2-diacyl-sn-glycerol 3-phosphate) by esterifying an acyl-group to the sn-2 position of the glycerol backbone. PA is then transferred to the inner mitochondrial membrane to continue cardiolipin synthesis. Fourth, magnesium-dependent phosphatidate cytidylyltransferase catalyzes the conversion of PA into CDP-diacylglycerol. Fifth, CDP-diacylglycerol--glycerol-3-phosphate 3-phosphatidyltransferase synthesizes phosphatidylglycerophosphate (PGP). Sixth, phosphatidylglycerophosphatase and protein-tyrosine phosphatase dephosphorylates PGP to form phosphatidylglycerol (PG). Last, cardiolipin synthase catalyzes the synthesis of cardiolipin by transferring a phosphatidyl group from a second CDP-diacylglycerol to PG. It requires a divalent metal cation cofactor.

## Reactions among these elements
1. Dihydroxyacetone phosphate + NADH => Glycerol 3-phosphate + NAD; catalyst: Glycerol-3-phosphate dehydrogenase [NAD(+)], cytoplasmic (GPD1)
2. Oleoyl-CoA + Glycerol 3-phosphate => Coenzyme A + LysoPA(18:1(9Z)/0:0); catalyst: Glycerol-3-phosphate acyltransferase (GPAM), glycerol-3-phosphate acyltransferase

## Proteins
Glycerol-3-phosphate dehydrogenase [NAD(+)], cytoplasmic (GPD1, P21695); 1-Acyl-sn-glycerol-3-phosphate acyltransferase epsilon (AGPAT5, Q9NUQ2); Phosphatidate cytidylyltransferase 2 (CDS2, O95674); CDP-diacylglycerol--glycerol-3-phosphate 3-phosphatidyltransferase, mitochondrial (PGS1, Q32NB8); Phosphatidylglycerophosphatase and protein-tyrosine phosphatase 1 (PTPMT1, Q8WUK0); Cardiolipin synthase (CRLS1, Q9UJA2); Glycerol-3-phosphate acyltransferase

## Genes in the diagram
GPAM

## Metabolites
CDP-DG(16:0/16:1(9Z)); Coenzyme A; Cytidine monophosphate; Cytidine triphosphate; Dihydroxyacetone phosphate; Eicosatrienoyl-CoA; Glycerol 3-phosphate; Hydrogen Ion; LysoPA(18:1(9Z)/0:0); NAD; NADH; Oleoyl-CoA; PG(16:0/16:0); Phosphate; Pyrophosphate; Water

## References
PMID 16678169, PMID 21173190, PMID 22409430, PMID 18238778, PMID 16460752, PMID 24549054, PMID 7772607, PMID 14702039, PMID 17974005